AGORA2 Streptococcus infantis SK970: Vitamin B2 metabolism
Organism: Streptococcus infantis SK970
6 reactions and 8 genes.

reaction | equation | compartment | EC | gene rule | PMID
Ferroxidase | 4 Fe2+ + 4 H+ + O2 -> 4 Fe3+ + 2 H2O | cytosol | 1.16.3.1 | HMPREF9954_RS09035 | -
GTP diphosphokinase | ATP + GTP -> AMP + Guanosine 3-diphosphate 5-triphosphate + H+ | cytosol | 2.7.6.5 | HMPREF9954_RS04640 or (WP_006154486.1 or HMPREF9954_RS06720 or WP_006153907.1) | -
5-Nucleotidase (dTMP) | H2O + NMN -> phosphate + N-Ribosylnicotinamide | cytosol | 3.1.3.35, 3.1.3.5, 3.1.3.89 | HMPREF9954_RS06375 | -
Riboflavin Kinase | ATP + Riboflavin -> ADP + FMN + H+ | cytosol | 2.7.1.26 | 1035189.4.447_17_19.peg | -
FMN Adenylyltransferase | ATP + FMN + H+ -> FAD + Diphosphate | cytosol | 2.7.7.2 | 1035189.4.447_17_19.peg | -
FMN reductase | FMN + H+ + NADH -> Reduced FMN + NAD+ | cytosol | 1.5.1.29 | WP_006153967.1 | -